Cardiolipin Biosynthesis CL(16:0/20:4(5Z,8Z,11Z,14Z)/22:5(7Z,10Z,13Z,16Z,19Z)/20:4(5Z,8Z,11Z,14Z)) (SMP0092810, PW093831)

Organism: Rattus norvegicus
Category: Metabolic

Description
Cardiolipin (CL) is an important component of the inner mitochondrial membrane where it constitutes about 20% of the total lipid composition. It is essential for the optimal function of numerous enzymes that are involved in mitochondrial energy metabolism (Wikipedia). Cardiolipin biosynthesis occurs mainly in the mitochondria, but there also exists an alternative synthesis route for CDP-diacylglycerol that takes place in the endoplasmic reticulum. This second route may supplement this pathway. All membrane-localized enzymes are coloured dark green in the image. First, dihydroxyacetone phosphate (or glycerone phosphate) from glycolysis is used by the cytosolic enzyme glycerol-3-phosphate dehydrogenase [NAD(+)] to synthesize sn-glycerol 3-phosphate. Second, the mitochondrial outer membrane enzyme glycerol-3-phosphate acyltransferase esterifies an acyl-group to the sn-1 position of sn-glycerol 3-phosphate to form 1-acyl-sn-glycerol 3-phosphate (lysophosphatidic acid or LPA). Third, the enzyme 1-acyl-sn-glycerol-3-phosphate acyltransferase converts LPA into phosphatidic acid (PA or 1,2-diacyl-sn-glycerol 3-phosphate) by esterifying an acyl-group to the sn-2 position of the glycerol backbone. PA is then transferred to the inner mitochondrial membrane to continue cardiolipin synthesis. Fourth, magnesium-dependent phosphatidate cytidylyltransferase catalyzes the conversion of PA into CDP-diacylglycerol. Fifth, CDP-diacylglycerol--glycerol-3-phosphate 3-phosphatidyltransferase synthesizes phosphatidylglycerophosphate (PGP). Sixth, phosphatidylglycerophosphatase and protein-tyrosine phosphatase dephosphorylates PGP to form phosphatidylglycerol (PG). Last, cardiolipin synthase catalyzes the synthesis of cardiolipin by transferring a phosphatidyl group from a second CDP-diacylglycerol to PG. It requires a divalent metal cation cofactor.

Reactions and transport
1. NADH + Dihydroxyacetone phosphate + Hydrogen Ion => NAD + Glycerol 3-phosphate; enzyme: Glycerol-3-phosphate dehydrogenase [NAD(+)], cytoplasmic (Gpd1l)
2. Palmityl-CoA + Glycerol 3-phosphate => Coenzyme A + LPA(16:0/0:0); enzyme: Glycerol-3-phosphate acyltransferase 2, mitochondrial (Gpat2)
3. Arachidonyl-CoA + LPA(16:0/0:0) => Coenzyme A + PA(16:0/20:4(5Z,8Z,11Z,14Z)); enzyme: 1-acylglycerol-3-phosphate O-acyltransferase 1
4. Transport: PA(16:0/20:4(5Z,8Z,11Z,14Z)) [Mitochondrial Outer Membrane] => PA(16:0/20:4(5Z,8Z,11Z,14Z)) [Mitochondrial Inner Membrane]
5. Cytidine triphosphate + PA(16:0/20:4(5Z,8Z,11Z,14Z)) => CDP-DG(16:0/20:4(5Z,8Z,11Z,14Z)) + Pyrophosphate; enzyme: Phosphatidate cytidylyltransferase (Cds2); EC 2.7.7.41
6. CDP-DG(16:0/20:4(5Z,8Z,11Z,14Z)) + Glycerol 3-phosphate => Cytidine monophosphate + PGP(16:0/20:4(5Z,8Z,11Z,14Z)); enzyme: CDP-diacylglycerol--glycerol-3-phosphate 3-phosphatidyltransferase (Pgs1); EC 2.7.8.5
7. Water + PGP(16:0/20:4(5Z,8Z,11Z,14Z)) => PG(16:0/20:4(5Z,8Z,11Z,14Z)) + Phosphate; enzyme: Phosphatidylglycerophosphatase and protein-tyrosine phosphatase 1 (Ptpmt1)
8. PG(16:0/20:4(5Z,8Z,11Z,14Z)) + CDP-DG(22:5(7Z,10Z,13Z,16Z,19Z)/20:4(5Z,8Z,11Z,14Z)) => Cytidine monophosphate + CL(16:0/20:4(5Z,8Z,11Z,14Z)/22:5(7Z,10Z,13Z,16Z,19Z)/20:4(5Z,8Z,11Z,14Z)); enzyme: Cardiolipin synthase (CMP-forming) (Crls1)

Linked pathways
Glycolysis via Dihydroxyacetone phosphate

Proteins
Phosphatidate cytidylyltransferase (Cds2, G3V8W2); Phosphatidylglycerophosphatase and protein-tyrosine phosphatase 1 (Ptpmt1, G3V7B6); CDP-diacylglycerol--glycerol-3-phosphate 3-phosphatidyltransferase (Pgs1, D4A5W8); Cardiolipin synthase (CMP-forming) (Crls1, Q5U2V5); Glycerol-3-phosphate dehydrogenase [NAD(+)] (Gpd1l, D3ZAP9); Glycerol-3-phosphate acyltransferase 2, mitochondrial (Gpat2, D3ZI76); 1-acylglycerol-3-phosphate O-acyltransferase 1

Metabolites
Arachidonyl-CoA; CDP-DG(16:0/20:4(5Z,8Z,11Z,14Z)); CDP-DG(22:5(7Z,10Z,13Z,16Z,19Z)/20:4(5Z,8Z,11Z,14Z)); CL(16:0/20:4(5Z,8Z,11Z,14Z)/22:5(7Z,10Z,13Z,16Z,19Z)/20:4(5Z,8Z,11Z,14Z)); Coenzyme A; Cytidine monophosphate; Cytidine triphosphate; Dihydroxyacetone phosphate; Glycerol 3-phosphate; Hydrogen Ion; LPA(16:0/0:0); NAD; NADH; PA(16:0/20:4(5Z,8Z,11Z,14Z)); PG(16:0/20:4(5Z,8Z,11Z,14Z)); PGP(16:0/20:4(5Z,8Z,11Z,14Z)); Palmityl-CoA; Phosphate; Pyrophosphate; Water